One subsystem of I46 (AGStecher/OMM12-Resource), a genome-scale metabolic model of [Clostridium] innocuum: 5 reactions and 14 genes.

reaction | equation | compartment | EC | gene rule | PMID
ATP phosphohydrolase (protein-secreting) | H2O + ATP => Phosphate + H+ + ADP | cytosol | 7.1.2.2, 3.6.3.14 | ((QQR25696_1 or QQR28121_1) and QQR28119_1) or QQR24916_1 or QQR25103_1 or QQR25421_1 or QQR25495_1 or QQR25801_1 or QQR25918_1 or QQR26390_1 or QQR26713_1 or QQR27478_1 or QQR27917_1 | -
Teichoic acid (unsubstituted) export | Prenol-45n teichoic acid + Peptidoglycan polymer (n-1 subunits) <=> H+ + Undecaprenylphosphate + glycerol teichoic acid (n=45), linked, unsubstituted | cytosol | 7.5.2.4, 3.6.3.40 | QQR24916_1 | -
UDP-N-acetyl-D-glucosamine:undecaprenyl-phosphate N-acetyl-D-glucosamine phosphotransferase | UDP-N-acetylglucosamine + Undecaprenylphosphate <=> UMP + Undecaprenyl diphospho N-acetyl-glucosamine | cytosol | 2.7.8.33 | QQR24701_1 | -
Teichoic acid (glucose substituted) export | Peptidoglycan polymer (n-1 subunits) + Prenol-45n teichoic acid-glucose substituted <=> H+ + Undecaprenylphosphate + glycerol teichoic acid (n=45), linked, glucose substituted | cytosol | 7.5.2.4, 3.6.3.40 | QQR24916_1 | -
Teichoic acid (D-alanine substituted) export | Peptidoglycan polymer (n-1 subunits) + Prenol-45n teichoic acid-alanine substituted <=> H+ + Undecaprenylphosphate + glycerol teichoic acid (n=45), linked, D-ala substituted | cytosol | 7.5.2.4, 3.6.3.40 | QQR24916_1 | -

Genes: QQR25696_1, QQR28121_1, QQR28119_1, QQR24916_1, QQR25103_1, QQR25421_1, QQR25495_1, QQR25801_1, QQR25918_1, QQR26390_1, QQR26713_1, QQR27478_1, QQR27917_1, QQR24701_1

Subsystem: poly(ribitol phosphate) wall teichoic acid biosynthesis I (B. subtilis)